1_base (AuReMe/MeneVal): starch biosynthesis
Organism: an organism or community that the file does not name
6 reactions and 7 genes.

1. Glucose-1-phosphate adenylyltransferase
   H+ + ATP + α-D-glucopyranose 1-phosphate -> ADP-α-D-glucose + diphosphate  (cytosol)
   Genes: (c4217) or (c2278)

2. Glycogen synthase
   ADP-α-D-glucose + a (1→4)-α-D-glucan <-> ADP + a (1→4)-α-D-glucan  (cytosol)
   Genes: c4216

3. 1,4-alpha-glucan branching enzyme
   a (1→4)-α-D-glucan -> a (1,6)-α-D-glucosyl-(1,4)-α-glucan  (cytosol)
   Genes: c4219

4. Phosphoglucomutase
   α-D-glucopyranose 1-phosphate <-> D-glucopyranose 6-phosphate  (cytosol)
   Genes: (c0775) or (c3932)

5. Glucose-6-phosphate isomerase
   D-glucopyranose 6-phosphate <-> β-D-fructofuranose 6-phosphate  (cytosol)
   Genes: c4991

6. 1,4-alpha-glucan branching enzyme
   α-amylose -> amylopectin  (cytosol)
   Genes: c4219